One subsystem of 2702.445 (emmamglass/bacterialvaginosis_interactions), a genome-scale metabolic model of Gardnerella vaginalis: 6 reactions and 4 genes.
The model file names no subsystems; reactions are grouped by the subsystem or pathway that their identifiers have in BiGG, VMH, KEGG or MetaCyc, so a group may be only a fragment of its pathway.
Identifiers like gvg:HMPREF0421_20814 are KEGG genes, often of other species, which seem to stand in for this genome's matching genes.

reaction | equation | compartment | EC | gene rule | PMID
sn-Glycerol-3-phosphate:(acceptor) 2-oxidoreductase | FAD + Glycerol-3-phosphate ⇌ FADH2 + Glycerone-phosphate | cytosol | 1.1.5.3, 1.1.99.5 | - | -
CTP:sn-glycerol-3-phosphate cytidylyltransferase | CTP + Glycerol-3-phosphate ⇌ PPi + CDPglycerol | cytosol | 2.7.7.39 | - | -
Cdp-Diacylglycerol:Phosphatidylglycerol 3-Phosphatidyltransferase | CDP-diacylglycerol + Phosphatidylglycerol ⇌ Cardiolipin + CMP + H+ | cytosol | 2.7.8.- | gvg:HMPREF0421_20814 | -
CDPdiacylglycerol:sn-glycerol-3-phosphate 3-phosphatidyltransferase | Glycerol-3-phosphate + CDP-diacylglycerol ⇌ Phosphatidylglycerophosphate + CMP + H+ | cytosol | 2.7.8.5 | gvh:HMPREF9231_0710 or gvg:HMPREF0421_20870 | -
CTP:phosphatidate cytidyltransferase | CTP + 1,2-diacyl-sn-glycerol 3-phosphate ⇌ PPi + CDP-diacylglycerol | cytosol | 2.7.7.41 | gvg:HMPREF0421_20811 | -
CDPdiacylglycerol phosphatidylhydrolase | H2O + CDP-diacylglycerol ⇌ CMP + 2 H+ + 1,2-diacyl-sn-glycerol 3-phosphate | cytosol | 3.6.1.26 | - | -

Subsystem: Glycerophospholipid metabolism